One subsystem of lane121s003952_megahit (franciscozorrilla/soil_auxo), a genome-scale metabolic model of an organism or community that the file does not name: 12 reactions and 13 genes.
The model file names no subsystems; reactions are grouped by the subsystem or pathway that their identifiers have in BiGG, VMH, KEGG or MetaCyc, so a group may be only a fragment of its pathway.

reaction | equation | compartment | EC | gene rule | PMID
Histidinol-phosphatase | H2O + L-Histidinol phosphate -> L-Histidinol + Phosphate | cytosol | 3.1.3.15 | k141_157_flag_0_multi_231_9842_len_351463_88 | -
Histidinol dehydrogenase | H2O + L-Histidinol + 2 NAD+ -> 3 H+ + L-Histidine + 2 NADH | cytosol | 1.1.1.23 | k141_157_flag_0_multi_231_9842_len_351463_81 | -
Histidase r | L-Histidine -> Ammonium + Urocanate | cytosol | 4.3.1.3 | k141_137_flag_0_multi_230_9901_len_278176_225 | -
Urocanase | H2O + Urocanate -> 4-Imidazolone-5-propanoate | cytosol | 4.2.1.49 | k141_137_flag_0_multi_230_9901_len_278176_224 | -
Imidazolonepropionase | 4-Imidazolone-5-propanoate + H2O -> N-Formimidoyl-L-glutamate | cytosol | 3.5.2.7 | k141_137_flag_0_multi_230_9901_len_278176_45 | -
Phosphoribosylpyrophosphate synthetase | ATP + Alpha-D-Ribose 5-phosphate <-> AMP + H+ + 5-Phospho-alpha-D-ribose 1-diphosphate | cytosol | 2.7.6.1 | k141_145_flag_1_multi_212_8950_len_48597_23 | -
ATP phosphoribosyltransferase | ATP + 5-Phospho-alpha-D-ribose 1-diphosphate -> Diphosphate + 1-(5-Phosphoribosyl)-ATP | cytosol | 2.4.2.17 | k141_157_flag_0_multi_231_9842_len_351463_80 | -
Phosphoribosyl-ATP pyrophosphatase | H2O + 1-(5-Phosphoribosyl)-ATP -> H+ + Diphosphate + 1-(5-Phosphoribosyl)-AMP | cytosol | 3.6.1.31 | k141_157_flag_0_multi_231_9842_len_351463_86 or k141_157_flag_0_multi_231_9842_len_351463_87 | -
Phosphoribosyl-AMP cyclohydrolase | H2O + 1-(5-Phosphoribosyl)-AMP -> 1-(5-Phosphoribosyl)-5-[(5-phosphoribosylamino)methylideneamino]imidazole-4-carboxamide | cytosol | 3.5.4.19 | k141_157_flag_0_multi_231_9842_len_351463_86 | -
1-(5-phosphoribosyl)-5-[(5-phosphoribosylamino)methylideneamino)imidazole-4-carboxamide isomerase | 1-(5-Phosphoribosyl)-5-[(5-phosphoribosylamino)methylideneamino]imidazole-4-carboxamide <-> 5-[(5-phospho-1-deoxyribulos-1-ylamino)methylideneamino]-1-(5-phosphoribosyl)imidazole-4-carboxamide | cytosol | 5.3.1.16 | k141_157_flag_0_multi_231_9842_len_351463_84 | -
Imidazole-glycerol-3-phosphate synthase | L-Glutamine + 5-[(5-phospho-1-deoxyribulos-1-ylamino)methylideneamino]-1-(5-phosphoribosyl)imidazole-4-carboxamide -> 5-Amino-1-(5-Phospho-D-ribosyl)imidazole-4-carboxamide + D-erythro-1-(Imidazol-4-yl)glycerol 3-phosphate + L-Glutamate + H+ | cytosol | 2.4.2.-, 4.1.3.- | k141_157_flag_0_multi_231_9842_len_351463_85 or (k141_157_flag_0_multi_231_9842_len_351463_83 and k141_157_flag_0_multi_231_9842_len_351463_85) | -
Imidazoleglycerol-phosphate dehydratase | D-erythro-1-(Imidazol-4-yl)glycerol 3-phosphate -> H2O + 3-(Imidazol-4-yl)-2-oxopropyl phosphate | cytosol | 4.2.1.19 | k141_157_flag_0_multi_231_9842_len_351463_82 | -

Genes: k141_157_flag_0_multi_231_9842_len_351463_80, k141_137_flag_0_multi_230_9901_len_278176_225, k141_157_flag_0_multi_231_9842_len_351463_81, k141_157_flag_0_multi_231_9842_len_351463_88, k141_157_flag_0_multi_231_9842_len_351463_85, k141_157_flag_0_multi_231_9842_len_351463_83, k141_157_flag_0_multi_231_9842_len_351463_82, k141_137_flag_0_multi_230_9901_len_278176_45, k141_157_flag_0_multi_231_9842_len_351463_86, k141_157_flag_0_multi_231_9842_len_351463_87, k141_157_flag_0_multi_231_9842_len_351463_84, k141_145_flag_1_multi_212_8950_len_48597_23, k141_137_flag_0_multi_230_9901_len_278176_224

Subsystem: Histidine metabolism